One subsystem of AGORA2 Klebsiella pneumoniae UHKPC22, a genome-scale metabolic model of Klebsiella pneumoniae UHKPC22, version 2.01: 10 reactions and 9 genes.
Reactions are grouped by the subsystem they have in other AGORA2 strains.

reaction | equation | compartment | EC | gene rule | PMID
UDP-apiose:apigenin 7-O-beta-D-glucoside 2-O-beta-D-apiofuranosyltransferase | Apigenin 7-O-beta-D-glucoside + UDP-apiose <=> Apigenin 7-O-[beta-D-apiosyl-(1->2)-beta-D-glucoside] + H+ + UDP | cytoplasm | - | HK38_RS04370 | -
arabinotriose arabinosidase, periplasmatic | Arabinotriose + 2 H2O => 3 L-arabinose | periplasm | - | - | -
ATP:L-arabinose 1-phosphotransferase | L-arabinose + ATP <=> ADP + beta-L-Arabinose 1-phosphate | cytoplasm | - | WP_002882885.1 or HK38_RS20095 | -
a-galactosidase (stachyose) | H2O + Stachyose <=> D-Galactose + Raffinose | cytoplasm | 3.2.1.22 | HK38_RS20045 or HK38_RS09505 or WP_004151861.1 | -
Raffinose galactohydrolase | H2O + Raffinose => D-Galactose + Sucrose | cytoplasm | 3.2.1.22 | WP_004151861.1 or HK38_RS09505 or HK38_RS20045 | -
sucrose hydrolyzing enzyme | H2O + Sucrose => D-Fructose + D-glucose | cytoplasm | 3.2.1.26 | - | -
raffinose hydrolyzing enzyme | H2O + Raffinose => D-Fructose + Melibiose | cytoplasm | 3.2.1.26 | - | -
a-galactosidase (melibiose) | H2O + Melibiose => D-Galactose + D-glucose | cytoplasm | 3.2.1.22 | HK38_RS20045 or HK38_RS09505 or WP_004151861.1 | -
Vicianin hydrolase | Benzaldehyde cyanohydrin + Vicianose <=> H2O + (R)-Vicianin | cytoplasm | - | HK38_RS11320 or HK38_RS26910 or HK38_RS10980 | -
Xylotetraose degradation | 4 H2O + Xylooligosaccharide, xylotetraose => 4 aldehydo-D-xylose | cytoplasm | - | - | -

Genes: HK38_RS04370, WP_002882885.1, HK38_RS20095, HK38_RS20045, HK38_RS09505, WP_004151861.1, HK38_RS11320, HK38_RS26910, HK38_RS10980

Subsystem: Plant polysaccharide degradation